# Cardiolipin Biosynthesis CL(i-12:0/i-15:0/i-12:0/i-22:0) (SMP0052156, PW053064)

Organism: Homo sapiens
Category: Disease

## Description
Cardiolipin (CL) is an important component of the inner mitochondrial membrane where it constitutes about 20% of the total lipid composition. It is essential for the optimal function of numerous enzymes that are involved in mitochondrial energy metabolism. (Wikipedia) Cardiolipin biosynthesis occurs mainly in the mitochondria, but there also exists an alternative synthesis route for CDP-diacylglycerol that takes place in the endoplasmic reticulum. This second route may supplement this pathway. All membrane-localized enzymes are coloured dark green in the image. First, dihydroxyacetone phosphate (or glycerone phosphate) from glycolysis is used by the cytosolic enzyme glycerol-3-phosphate dehydrogenase [NAD(+)] to synthesize sn-glycerol 3-phosphate. Second, the mitochondrial outer membrane enzyme glycerol-3-phosphate acyltransferase esterifies an acyl-group to the sn-1 position of sn-glycerol 3-phosphate to form 1-acyl-sn-glycerol 3-phosphate (lysophosphatidic acid or LPA). Third, the enzyme 1-acyl-sn-glycerol-3-phosphate acyltransferase converts LPA into phosphatidic acid (PA or 1,2-diacyl-sn-glycerol 3-phosphate) by esterifying an acyl-group to the sn-2 position of the glycerol backbone. PA is then transferred to the inner mitochondrial membrane to continue cardiolipin synthesis. Fourth, magnesium-dependent phosphatidate cytidylyltransferase catalyzes the conversion of PA into CDP-diacylglycerol. Fifth, CDP-diacylglycerol--glycerol-3-phosphate 3-phosphatidyltransferase synthesizes phosphatidylglycerophosphate (PGP). Sixth, phosphatidylglycerophosphatase and protein-tyrosine phosphatase dephosphorylates PGP to form phosphatidylglycerol (PG). Last, cardiolipin synthase catalyzes the synthesis of cardiolipin by transferring a phosphatidyl group from a second CDP-diacylglycerol to PG. It requires a divalent metal cation cofactor. Newly synthesized cardiolipins undergo remodeling, a process carried out by the enzyme tafazzin. A mutated tafazzin gene disrupts this post-synthetic remodeling and causes Barth syndrome (BTHS), an X-linked human disease (PMID: 16973164). BTHS patients seem to lack acyl specificity and consequently, many potential cardiolipin species can exist (PMID: 16226238).

## Reactions
1. NADH + Dihydroxyacetone phosphate + Hydrogen Ion => NAD + Glycerol 3-phosphate; enzyme: Glycerol-3-phosphate dehydrogenase [NAD(+)], cytoplasmic (GPD1)
2. Isododecanoyl-CoA + Glycerol 3-phosphate => Coenzyme A + LPA(i-12:0/0:0); enzyme: Glycerol-3-phosphate acyltransferase 1, mitochondrial (GPAM)
3. LPA(i-12:0/0:0) + Isopentadecanoyl-CoA => Coenzyme A + PA(i-12:0/i-15:0); enzyme: 1-acyl-sn-glycerol-3-phosphate acyltransferase epsilon (AGPAT5)
4. Cytidine triphosphate + PA(i-12:0/i-15:0) => Pyrophosphate + CDP-DG(i-12:0/i-15:0); enzyme: Phosphatidate cytidylyltransferase 2 (CDS2); EC 2.7.7.41
5. Glycerol 3-phosphate + CDP-DG(i-12:0/i-15:0) => PGP(i-12:0/i-15:0) + Cytidine monophosphate; enzyme: CDP-diacylglycerol--glycerol-3-phosphate 3-phosphatidyltransferase, mitochondrial (PGS1); EC 2.7.8.5
6. PGP(i-12:0/i-15:0) + Water => PG(i-12:0/i-15:0) + Phosphate; enzyme: Phosphatidylglycerophosphatase and protein-tyrosine phosphatase 1 (PTPMT1)
7. CDP-DG(i-12:0/i-22:0) + PG(i-12:0/i-15:0) => Cytidine monophosphate + CL(i-12:0/i-15:0/i-12:0/i-22:0); enzyme: Cardiolipin synthase (CRLS1)

## Linked pathways
Glycolysis via Dihydroxyacetone phosphate

## Proteins
Phosphatidate cytidylyltransferase 2 (CDS2, O95674); Cardiolipin synthase (CRLS1, Q9UJA2); CDP-diacylglycerol--glycerol-3-phosphate 3-phosphatidyltransferase, mitochondrial (PGS1, Q32NB8); Glycerol-3-phosphate acyltransferase 1, mitochondrial (GPAM, Q9HCL2); Glycerol-3-phosphate dehydrogenase [NAD(+)], cytoplasmic (GPD1, P21695); Phosphatidylglycerophosphatase and protein-tyrosine phosphatase 1 (PTPMT1, Q8WUK0); 1-acyl-sn-glycerol-3-phosphate acyltransferase epsilon (AGPAT5, Q9NUQ2)

## Metabolites
CDP-DG(i-12:0/i-15:0); CDP-DG(i-12:0/i-22:0); CL(i-12:0/i-15:0/i-12:0/i-22:0); Coenzyme A; Cytidine monophosphate; Cytidine triphosphate; Dihydroxyacetone phosphate; Glycerol 3-phosphate; Hydrogen Ion; Isododecanoyl-CoA; Isopentadecanoyl-CoA; LPA(i-12:0/0:0); NAD; NADH; PA(i-12:0/i-15:0); PG(i-12:0/i-15:0); PGP(i-12:0/i-15:0); Phosphate; Pyrophosphate; Water

## References
PMID 16678169, PMID 21173190, PMID 22409430, PMID 18238778, PMID 16460752, PMID 24549054, PMID 7772607, PMID 14702039, PMID 17974005